Peptidoglycan biosynthesis - Enterobacter hormaechei subsp. xiangfangensis 34399
KEGG pathway eclx00550
Organism: Enterobacter hormaechei subsp. xiangfangensis 34399 (Prokaryotes > Bacteria > Enterobacteria > Enterobacter)
Derived from the reference map by orthology, which does not show that the pathway is active here.
Class: Metabolism > Glycan biosynthesis and metabolism

Peptidoglycan is a macromolecule made of long aminosugar strands cross-linked by short peptides. It forms the cell wall in bacteria surrounding the cytoplasmic membrane. The glycan strands are typically comprised of repeating N-acetylglucosamine (GlcNAc) and N-acetylmuramic acid (MurNAc) disaccharides. Each MurNAc is linked to a peptide of three to five amino acid residues. Disaccharide subunits are first assembled on the cytoplasmic side of the bacterial membrane on a polyisoprenoid anchor (lipid I and II). Polymerization of disaccharide subunits by transglycosylases and cross-linking of glycan strands by transpeptidases occur on the other side of the membrane. Bacterial cell wall biosynthesis inhibitors form a major class of antibiotics.

## Reactions
UDP-N-acetyl-alpha-D-glucosamine => UDP-N-acetyl-3-(1-carboxyvinyl)-D-glucosamine. Phosphoenolpyruvate + UDP-N-acetyl-alpha-D-glucosamine <=> UDP-N-acetyl-3-(1-carboxyvinyl)-D-glucosamine + Orthophosphate (R00660, EC 2.5.1.7). Catalysed by UDP-N-acetylglucosamine 1-carboxyvinyltransferase: LI66_20010.
UDP-N-acetyl-3-(1-carboxyvinyl)-D-glucosamine => UDP-N-acetylmuramate. UDP-N-acetylmuramate + NAD+ <=> UDP-N-acetyl-3-(1-carboxyvinyl)-D-glucosamine + NADH + H+ (R03191, EC 1.3.1.98). Catalysed by UDP-N-acetylmuramate dehydrogenase: murB (LI66_21750).
UDP-N-acetylmuramate => UDP-N-acetylmuramoyl-L-alanine. ATP + UDP-N-acetylmuramate + L-Alanine <=> ADP + Orthophosphate + UDP-N-acetylmuramoyl-L-alanine (R03193, EC 6.3.2.8). Catalysed by UDP-N-acetylmuramate--alanine ligase: LI66_03685.
UDP-N-acetylmuramoyl-L-alanine => UDP-N-acetylmuramoyl-L-alanyl-D-glutamate. ATP + UDP-N-acetylmuramoyl-L-alanine + D-Glutamate <=> ADP + Orthophosphate + UDP-N-acetylmuramoyl-L-alanyl-D-glutamate (R02783, EC 6.3.2.9). Catalysed by UDP-N-acetylmuramoylalanine--D-glutamate ligase: murD (LI66_03670).
UDP-N-acetylmuramoyl-L-alanyl-gamma-D-glutamyl-L-lysine + D-Alanyl-D-alanine => UDPMurNAc(oyl-L-Ala-D-gamma-Glu-L-Lys-D-Ala-D-Ala). ATP + UDP-N-acetylmuramoyl-L-alanyl-gamma-D-glutamyl-L-lysine + D-Alanyl-D-alanine <=> ADP + Orthophosphate + UDPMurNAc(oyl-L-Ala-D-gamma-Glu-L-Lys-D-Ala-D-Ala) (R04573, EC 6.3.2.10). Catalysed by UDP-N-acetylmuramoyl-tripeptide--D-alanyl-D-alanine ligase: murF (LI66_03660).
UDPMurNAc(oyl-L-Ala-D-gamma-Glu-L-Lys-D-Ala-D-Ala) + di-trans,poly-cis-Undecaprenyl phosphate => MurAc(oyl-L-Ala-D-gamma-Glu-L-Lys-D-Ala-D-Ala)-diphospho-undecaprenol. UDPMurNAc(oyl-L-Ala-D-gamma-Glu-L-Lys-D-Ala-D-Ala) + di-trans,poly-cis-Undecaprenyl phosphate <=> UMP + MurAc(oyl-L-Ala-D-gamma-Glu-L-Lys-D-Ala-D-Ala)-diphospho-undecaprenol (R05629, EC 2.7.8.13). Catalysed by phospho-N-acetylmuramoyl-pentapeptide-transferase: mraY (LI66_03665).
MurAc(oyl-L-Ala-D-gamma-Glu-L-Lys-D-Ala-D-Ala)-diphospho-undecaprenol => Undecaprenyl-diphospho-N-acetylmuramoyl-(N-acetylglucosamine)-L-alanyl-gamma-D-glutamyl-L-lysyl-D-alanyl-D-alanine. MurAc(oyl-L-Ala-D-gamma-Glu-L-Lys-D-Ala-D-Ala)-diphospho-undecaprenol + UDP-N-acetyl-alpha-D-glucosamine <=> Undecaprenyl-diphospho-N-acetylmuramoyl-(N-acetylglucosamine)-L-alanyl-gamma-D-glutamyl-L-lysyl-D-alanyl-D-alanine + UDP (R05662, EC 2.4.1.227). Catalysed by UDP-N-acetylglucosamine--N-acetylmuramyl-(pentapeptide) pyrophosphoryl-undecaprenol N-acetylglucosamine transferase: murG (LI66_03680).
UDP-N-acetylmuramoyl-L-alanyl-D-glutamate => UDP-N-acetylmuramoyl-L-alanyl-gamma-D-glutamyl-meso-2,6-diaminopimelate. ATP + UDP-N-acetylmuramoyl-L-alanyl-D-glutamate + meso-2,6-Diaminoheptanedioate <=> ADP + Orthophosphate + UDP-N-acetylmuramoyl-L-alanyl-gamma-D-glutamyl-meso-2,6-diaminopimelate (R02788, EC 6.3.2.13). Catalysed by UDP-N-acetylmuramoyl-L-alanyl-D-glutamate--2,6-diaminopimelate ligase: murE (LI66_03655).
UDP-N-acetylmuramoyl-L-alanyl-gamma-D-glutamyl-meso-2,6-diaminopimelate + D-Alanyl-D-alanine => UDP-N-acetylmuramoyl-L-alanyl-D-glutamyl-6-carboxy-L-lysyl-D-alanyl-D-alanine. ATP + UDP-N-acetylmuramoyl-L-alanyl-gamma-D-glutamyl-meso-2,6-diaminopimelate + D-Alanyl-D-alanine <=> ADP + Orthophosphate + UDP-N-acetylmuramoyl-L-alanyl-D-glutamyl-6-carboxy-L-lysyl-D-alanyl-D-alanine (R04617, EC 6.3.2.10). Catalysed by UDP-N-acetylmuramoyl-tripeptide--D-alanyl-D-alanine ligase: murF.
UDP-N-acetylmuramoyl-L-alanyl-D-glutamyl-6-carboxy-L-lysyl-D-alanyl-D-alanine + di-trans,poly-cis-Undecaprenyl phosphate => Undecaprenyl-diphospho-N-acetylmuramoyl-L-alanyl-D-glutamyl-meso-2,6-diaminopimeloyl-D-alanyl-D-alanine. UDP-N-acetylmuramoyl-L-alanyl-D-glutamyl-6-carboxy-L-lysyl-D-alanyl-D-alanine + di-trans,poly-cis-Undecaprenyl phosphate <=> UMP + Undecaprenyl-diphospho-N-acetylmuramoyl-L-alanyl-D-glutamyl-meso-2,6-diaminopimeloyl-D-alanyl-D-alanine (R05630, EC 2.7.8.13). Catalysed by phospho-N-acetylmuramoyl-pentapeptide-transferase: mraY.
Undecaprenyl-diphospho-N-acetylmuramoyl-L-alanyl-D-glutamyl-meso-2,6-diaminopimeloyl-D-alanyl-D-alanine => Undecaprenyl-diphospho-N-acetylmuramoyl-(N-acetylglucosamine)-L-alanyl-D-glutamyl-meso-2,6-diaminopimeloyl-D-alanyl-D-alanine. Undecaprenyl-diphospho-N-acetylmuramoyl-L-alanyl-D-glutamyl-meso-2,6-diaminopimeloyl-D-alanyl-D-alanine + UDP-N-acetyl-alpha-D-glucosamine <=> Undecaprenyl-diphospho-N-acetylmuramoyl-(N-acetylglucosamine)-L-alanyl-D-glutamyl-meso-2,6-diaminopimeloyl-D-alanyl-D-alanine + UDP (R05032, EC 2.4.1.227). Catalysed by UDP-N-acetylglucosamine--N-acetylmuramyl-(pentapeptide) pyrophosphoryl-undecaprenol N-acetylglucosamine transferase: murG.
UDP-N-acetyl-3-(1-carboxyvinyl)-D-glucosamine => UDP-N-acetylmuramate. UDP-N-acetylmuramate + NADP+ <=> UDP-N-acetyl-3-(1-carboxyvinyl)-D-glucosamine + NADPH + H+ (R03192, EC 1.3.1.98). Catalysed by UDP-N-acetylmuramate dehydrogenase: murB.
D-Alanine <=> D-Alanyl-D-alanine. ATP + 2 D-Alanine <=> ADP + Orthophosphate + D-Alanyl-D-alanine (R01150, EC 6.3.2.4). Catalysed by D-alanine-D-alanine ligase: ddl (LI66_03690), LI66_04580.
trans,trans-Farnesyl diphosphate => di-trans,poly-cis-Undecaprenyl diphosphate. trans,trans-Farnesyl diphosphate + 8 Isopentenyl diphosphate <=> di-trans,poly-cis-Undecaprenyl diphosphate + 8 Diphosphate (R06447, EC 2.5.1.31). Catalysed by undecaprenyl diphosphate synthase: LI66_04095.
di-trans,poly-cis-Undecaprenyl diphosphate => di-trans,poly-cis-Undecaprenyl phosphate. di-trans,poly-cis-Undecaprenyl diphosphate + H2O <=> di-trans,poly-cis-Undecaprenyl phosphate + Orthophosphate (R05627, EC 3.6.1.27). Catalysed by undecaprenyl-diphosphatase: LI66_19375; undecaprenyl-diphosphatase: LI66_07075.

## Other genes on the map
mtgA (LI66_20100): peptidoglycan transglycosylase [K03814; EC 2.4.99.28]
mrcA (LI66_20945): penicillin-binding protein 1A [K05366; EC 2.4.99.28, 3.4.16.4]
mrcB (LI66_03980): bifunctional glycosyl transferase/transpeptidase [K05365; EC 2.4.99.28, 3.4.16.4]
LI66_16215: penicillin-binding protein 1C [K05367; EC 2.4.99.28]
LI66_03675: flippase [K03588; EC 2.4.99.28]
LI66_05945: cell wall shape-determining protein [K05837; EC 2.4.99.28]
LI66_05950: penicillin-binding protein 2 [K05515; EC 3.4.16.4]
LI66_03650: cell division protein FtsI [K03587; EC 3.4.16.4]
LI66_13110: peptidoglycan synthase [K03587; EC 3.4.16.4]
LI66_23055: peptidoglycan synthetase FtsI [K03587; EC 3.4.16.4]
LI66_05935: D-alanyl-D-alanine carboxypeptidase [K07258; EC 3.4.16.4]
LI66_07065: peptidase M15 [K07258; EC 3.4.16.4]
LI66_14380: D-alanyl-D-alanine carboxypeptidase [K07258; EC 3.4.16.4]
LI66_19965: D-alanyl-D-alanine carboxypeptidase [K07259; EC 3.4.16.4, 3.4.21.-]
